bin33.mdl (vicru93/Community-scale-metabolic-modelling-in-AD): Glycolysis / Gluconeogenesis
Organism: an organism or community that the file does not name
16 reactions and 35 genes.
The model file names no subsystems; reactions are grouped by the subsystem or pathway that their identifiers have in BiGG, VMH, KEGG or MetaCyc, so a group may be only a fragment of its pathway.

1. D-Glyceraldehyde-3-phosphate:NAD+ oxidoreductase(phosphorylating), EC 1.2.1.59, 1.2.1.12
   NAD + Phosphate + Glyceraldehyde3-phosphate <=> NADH + H+ + 1,3-Bisphospho-D-glycerate  (cytosol)
   Genes: bin33_SPAdes_re-assembly_contigs.fa_assembly.RAST.CDS.345 and bin33_SPAdes_re-assembly_contigs.fa_assembly.RAST.CDS.345_mRNA
   Rhea 10303; KEGG R01061; MetaNetX MNXR100040

2. ATP:3-phospho-D-glycerate 1-phosphotransferase, EC 2.7.2.3
   ATP + 3-Phosphoglycerate <=> ADP + 1,3-Bisphospho-D-glycerate  (cytosol)
   Genes: bin33_SPAdes_re-assembly_contigs.fa_assembly.RAST.CDS.344 and bin33_SPAdes_re-assembly_contigs.fa_assembly.RAST.CDS.344_mRNA
   Rhea 14804; KEGG R01512; MetaNetX MNXR141087, MNXR102538

3. GTP:oxaloacetate carboxy-lyase (adding GTP;phosphoenolpyruvate-forming), EC 4.1.1.32
   Oxaloacetate + GTP => CO2 + GDP + Phosphoenolpyruvate  (cytosol)
   Genes: bin33_SPAdes_re-assembly_contigs.fa_assembly.RAST.CDS.1016_mRNA and bin33_SPAdes_re-assembly_contigs.fa_assembly.RAST.CDS.1016
   Rhea 10391; KEGG R00431; MetaNetX MNXR102487

4. ATP:pyruvate 2-O-phosphotransferase, EC 2.7.1.40
   ADP + Phosphoenolpyruvate + H+ => ATP + Pyruvate  (cytosol)
   Genes: bin33_SPAdes_re-assembly_contigs.fa_assembly.RAST.CDS.269 and bin33_SPAdes_re-assembly_contigs.fa_assembly.RAST.CDS.269_mRNA
   Rhea 18160; KEGG R00200; MetaNetX MNXR103371

5. pyruvate:thiamin diphosphate acetaldehydetransferase (decarboxylating), EC 1.2.4.1, 4.1.1.1, 2.2.1.6
   Pyruvate + TPP + H+ => CO2 + 2-Hydroxyethyl-ThPP  (cytosol)
   Genes: bin33_SPAdes_re-assembly_contigs.fa_assembly.RAST.CDS.486 and bin33_SPAdes_re-assembly_contigs.fa_assembly.RAST.CDS.487_mRNA and bin33_SPAdes_re-assembly_contigs.fa_assembly.RAST.CDS.486_mRNA and bin33_SPAdes_re-assembly_contigs.fa_assembly.RAST.CDS.487
   KEGG R00014; MetaNetX MNXR102428

6. 2-(alpha-Hydroxyethyl)thiamine diphosphate:lipoamide, EC 1.2.4.1
   Lipoamide + 2-Hydroxyethyl-ThPP => TPP + S-Acetyldihydrolipoamide  (cytosol)
   Genes: bin33_SPAdes_re-assembly_contigs.fa_assembly.RAST.CDS.486 and bin33_SPAdes_re-assembly_contigs.fa_assembly.RAST.CDS.487_mRNA and bin33_SPAdes_re-assembly_contigs.fa_assembly.RAST.CDS.486_mRNA and bin33_SPAdes_re-assembly_contigs.fa_assembly.RAST.CDS.487
   KEGG R03270; MetaNetX MNXR108063, MNXR102429

7. acetyl-CoA:enzyme N6-(dihydrolipoyl)lysine S-acetyltransferase, EC 2.3.1.12
   CoA + S-Acetyldihydrolipoamide => Acetyl-CoA + Dihydrolipoamide  (cytosol)
   Genes: bin33_SPAdes_re-assembly_contigs.fa_assembly.RAST.CDS.485_mRNA and bin33_SPAdes_re-assembly_contigs.fa_assembly.RAST.CDS.485
   KEGG R02569; MetaNetX MNXR102430, MNXR107584

8. pyruvate:ferredoxin 2-oxidoreductase (CoA-acetylating), EC 1.2.7.1, 1.2.7.-
   CoA + Pyruvate + 2 Oxidizedferredoxin => CO2 + Acetyl-CoA + H+ + 2 Reducedferredoxin  (cytosol)
   Genes: bin33_SPAdes_re-assembly_contigs.fa_assembly.RAST.CDS.1019 or (bin33_SPAdes_re-assembly_contigs.fa_assembly.RAST.CDS.958 and bin33_SPAdes_re-assembly_contigs.fa_assembly.RAST.CDS.1020) or (bin33_SPAdes_re-assembly_contigs.fa_assembly.RAST.CDS.1021 and bin33_SPAdes_re-assembly_contigs.fa_assembly.RAST.CDS.957)
   KEGG R01196; MetaNetX MNXR103066

9. 2-phospho-D-glycerate hydro-lyase (phosphoenolpyruvate-forming), EC 4.2.1.11
   2-Phospho-D-glycerate <=> H2O + Phosphoenolpyruvate  (cytosol)
   Genes: bin33_SPAdes_re-assembly_contigs.fa_assembly.RAST.CDS.227_mRNA and bin33_SPAdes_re-assembly_contigs.fa_assembly.RAST.CDS.227
   Rhea 10167; KEGG R00658; MetaNetX MNXR97932

10. D-glyceraldehyde-3-phosphate aldose-ketose-isomerase, EC 5.3.1.1
   Glyceraldehyde3-phosphate <=> Glycerone-phosphate  (cytosol)
   Genes: bin33_SPAdes_re-assembly_contigs.fa_assembly.RAST.CDS.343 and bin33_SPAdes_re-assembly_contigs.fa_assembly.RAST.CDS.343_mRNA
   Rhea 18588; KEGG R01015; MetaNetX MNXR104918

11. glycogen synthase (ADPGlc), EC 2.4.1.21
   ADPglucose + glycogen(n-1) <=> ADP + Glycogen  (cytosol)
   Genes: bin33_SPAdes_re-assembly_contigs.fa_assembly.RAST.CDS.294 and bin33_SPAdes_re-assembly_contigs.fa_assembly.RAST.CDS.294_mRNA
   MetaNetX MNXR135832

12. 2-Phospho-D-glycerate 2,3-phosphomutase, EC 5.4.2.12, 5.4.2.1, 5.4.2.11
   2-Phospho-D-glycerate <=> 3-Phosphoglycerate  (cytosol)
   Genes: bin33_SPAdes_re-assembly_contigs.fa_assembly.RAST.CDS.63_mRNA and bin33_SPAdes_re-assembly_contigs.fa_assembly.RAST.CDS.63
   Rhea 15904; KEGG R01518; MetaNetX MNXR102547, MNXR133115

13. Ethanol:NAD+ oxidoreductase, EC 1.1.1.1, 1.1.1.71
   NAD + Ethanol <=> NADH + H+ + Acetaldehyde  (cytosol)
   Genes: bin33_SPAdes_re-assembly_contigs.fa_assembly.RAST.CDS.905 and bin33_SPAdes_re-assembly_contigs.fa_assembly.RAST.CDS.905_mRNA
   Rhea 25293; KEGG R00754; MetaNetX MNXR95725

14. Acetaldehyde:NAD+ oxidoreductase, EC 1.2.1.3, 1.2.1.5
   H2O + NAD + Acetaldehyde => NADH + Acetate + 2 H+  (cytosol)
   Genes: bin33_SPAdes_re-assembly_contigs.fa_assembly.RAST.CDS.454_mRNA and bin33_SPAdes_re-assembly_contigs.fa_assembly.RAST.CDS.454
   Rhea 25297, 25295; KEGG R00710; MetaNetX MNXR95749

15. D-glucose-6-phosphate aldose-ketose-isomerase, EC 5.3.1.9
   D-glucose-6-phosphate <=> D-fructose-6-phosphate  (cytosol)
   Genes: bin33_SPAdes_re-assembly_contigs.fa_assembly.RAST.CDS.58 and bin33_SPAdes_re-assembly_contigs.fa_assembly.RAST.CDS.58_mRNA
   KEGG R00771; MetaNetX MNXR138699

16. D-glucose 1-epimerase, EC 5.1.3.3
   D-Glucose <=> beta-D-Glucose  (cytosol)
   Genes: bin33_SPAdes_re-assembly_contigs.fa_assembly.RAST.CDS.902_mRNA and bin33_SPAdes_re-assembly_contigs.fa_assembly.RAST.CDS.902
   KEGG R01602; MetaNetX MNXR107082, MNXR134274

Genes: bin33_SPAdes_re-assembly_contigs.fa_assembly.RAST.CDS.486, bin33_SPAdes_re-assembly_contigs.fa_assembly.RAST.CDS.487_mRNA, bin33_SPAdes_re-assembly_contigs.fa_assembly.RAST.CDS.486_mRNA, bin33_SPAdes_re-assembly_contigs.fa_assembly.RAST.CDS.487, bin33_SPAdes_re-assembly_contigs.fa_assembly.RAST.CDS.269, bin33_SPAdes_re-assembly_contigs.fa_assembly.RAST.CDS.269_mRNA, bin33_SPAdes_re-assembly_contigs.fa_assembly.RAST.CDS.345, bin33_SPAdes_re-assembly_contigs.fa_assembly.RAST.CDS.345_mRNA, bin33_SPAdes_re-assembly_contigs.fa_assembly.RAST.CDS.454_mRNA, bin33_SPAdes_re-assembly_contigs.fa_assembly.RAST.CDS.454, bin33_SPAdes_re-assembly_contigs.fa_assembly.RAST.CDS.1016_mRNA, bin33_SPAdes_re-assembly_contigs.fa_assembly.RAST.CDS.1016, bin33_SPAdes_re-assembly_contigs.fa_assembly.RAST.CDS.343, bin33_SPAdes_re-assembly_contigs.fa_assembly.RAST.CDS.343_mRNA, bin33_SPAdes_re-assembly_contigs.fa_assembly.RAST.CDS.294, bin33_SPAdes_re-assembly_contigs.fa_assembly.RAST.CDS.294_mRNA, bin33_SPAdes_re-assembly_contigs.fa_assembly.RAST.CDS.485_mRNA, bin33_SPAdes_re-assembly_contigs.fa_assembly.RAST.CDS.485, bin33_SPAdes_re-assembly_contigs.fa_assembly.RAST.CDS.344, bin33_SPAdes_re-assembly_contigs.fa_assembly.RAST.CDS.344_mRNA, bin33_SPAdes_re-assembly_contigs.fa_assembly.RAST.CDS.63_mRNA, bin33_SPAdes_re-assembly_contigs.fa_assembly.RAST.CDS.63, bin33_SPAdes_re-assembly_contigs.fa_assembly.RAST.CDS.905, bin33_SPAdes_re-assembly_contigs.fa_assembly.RAST.CDS.905_mRNA, bin33_SPAdes_re-assembly_contigs.fa_assembly.RAST.CDS.227_mRNA, bin33_SPAdes_re-assembly_contigs.fa_assembly.RAST.CDS.227, bin33_SPAdes_re-assembly_contigs.fa_assembly.RAST.CDS.58, bin33_SPAdes_re-assembly_contigs.fa_assembly.RAST.CDS.58_mRNA, bin33_SPAdes_re-assembly_contigs.fa_assembly.RAST.CDS.902_mRNA, bin33_SPAdes_re-assembly_contigs.fa_assembly.RAST.CDS.902, bin33_SPAdes_re-assembly_contigs.fa_assembly.RAST.CDS.1019, bin33_SPAdes_re-assembly_contigs.fa_assembly.RAST.CDS.958, bin33_SPAdes_re-assembly_contigs.fa_assembly.RAST.CDS.1020, bin33_SPAdes_re-assembly_contigs.fa_assembly.RAST.CDS.1021, bin33_SPAdes_re-assembly_contigs.fa_assembly.RAST.CDS.957